Pentose and glucuronate interconversions in Streptococcus pneumoniae GA16121
Subsystem of AGORA2 Streptococcus pneumoniae GA16121, a genome-scale metabolic model of Streptococcus pneumoniae GA16121, version 2.01. It holds 6 reactions and 4 genes.

- L-arabinitol + NADP+ ⇌ L-arabinose + H+ + NADPH in the cytosol. L-arabinitol:NADP oxidoreductase (EC 1.1.1.21), encoded by SPAR38_RS10165.
- L-arabinose ⇌ L-Ribulose in the cytosol. L-arabinose isomerase (EC 5.3.1.4), no gene assigned.
- 2-Dehydro-3-deoxy-D-gluconate + ATP → 2-Dehydro-3-deoxy-D-gluconate 6-phosphate + ADP + H+ in the cytosol. 2-dehydro-3-deoxygluconokinase (EC 2.7.1.178, 2.7.1.45), encoded by SPAR38_RS05180.
- L-Ribulose 5-phosphate ⇌ L-Xylulose 5-phosphate in the cytosol. L-ribulose-5-phosphate 3-epimerase (EC 5.1.3.22, 5.-.-.-), encoded by 760779.3.1993_38.peg.
- L-Ribulose 5-phosphate ⇌ D-xylulose 5-phosphate(2-) in the cytosol. L-ribulose-phosphate 4-epimerase (EC 5.1.3.4), encoded by SPAR38_RS13375.
- aldehydo-D-xylose ⇌ D-xylulose in the cytosol. xylose isomerase (EC 5.3.1.5), no gene assigned.